One subsystem of Lactobacillus brevis strain G430 (Tjmoutinho/Lactobacillus), a genome-scale metabolic model of Levilactobacillus brevis: 41 reactions and 31 genes.
The model file names no subsystems; reactions are grouped by the subsystem or pathway that their identifiers have in BiGG, VMH, KEGG or MetaCyc, so a group may be only a fragment of its pathway.

- ATP + CMP + H+ <=> ADP + CDP in the cytosol. ATP:CMP phosphotransferase (EC 2.7.4.14, 2.7.4.25), encoded by 1580_._129_._peg_._1780.
- CDP + trdrd => H2O + dCDP + trdox in the cytosol. 2'-Deoxycytidine diphosphate:oxidized-thioredoxin 2'-oxidoreductase (EC 1.17.4.1), encoded by 1580_._129_._peg_._2559 and 1580_._129_._peg_._471 and 1580_._129_._peg_._472.
- ATP + dCDP <=> ADP + dCTP in the cytosol. ATP:dCDP phosphotransferase (EC 2.7.4.6), encoded by 1580_._129_._peg_._653.
- 2 H2O + dCTP <=> PPi + NH3 + H+ + dUMP in the cytosol. dCTP aminohydrolase (dUMP-forming) (EC 3.5.4.30), encoded by 1580_._129_._peg_._242.
- ATP + Deoxyuridine <=> ADP + H+ + dUMP in the cytosol. ATP:deoxyuridine 5'-phosphotransferase (EC 2.7.1.21), encoded by 1580_._129_._peg_._276.
- ATP + H+ + dUMP <=> ADP + dUDP in the cytosol. ATP:dUMP phosphotransferase (EC 2.7.4.4, 2.7.4.9), encoded by 1580_._129_._peg_._2367.
- ATP + dUDP <=> ADP + dUTP in the cytosol. ATP:dUDP phosphotransferase (EC 2.7.4.6), encoded by 1580_._129_._peg_._653.
- H2O + dUTP => PPi + 2 H+ + dUMP in the cytosol. dUTP nucleotidohydrolase (EC 3.6.1.19, 3.6.1.23), encoded by 1580_._129_._peg_._2733.
- 5-10-Methylenetetrahydrofolate + dUMP => dTMP + Dihydrofolate in the cytosol. 5,10-Methylenetetrahydrofolate:dUMP C-methyltransferase (EC 2.1.1.45), encoded by 1580_._129_._peg_._1789.
- ATP + Thymidine <=> ADP + H+ + dTMP in the cytosol. ATP:thymidine 5'-phosphotransferase (EC 2.7.1.21), encoded by 1580_._129_._peg_._276.
- ATP + H+ + dTMP <=> ADP + dTDP in the cytosol. ATP:dTMP phosphotransferase (EC 2.7.4.12, 2.7.4.13, 2.7.4.9), encoded by 1580_._129_._peg_._743.
- ATP + dTDP <=> ADP + TTP in the cytosol. ATP:dTDP phosphotransferase (EC 2.7.4.6), encoded by 1580_._129_._peg_._653.
- ATP + H+ + dCMP <=> ADP + dCDP in the cytosol. ATP:dCMP phosphotransferase (EC 2.7.4.14, 2.7.4.25), encoded by 1580_._129_._peg_._1780.
- NADPH + H+ + trdox <=> NADP + trdrd in the cytosol. NADPH:oxidized-thioredoxin oxidoreductase (EC 1.6.4.5, 1.8.1.9), encoded by 1580_._129_._peg_._1455 or 1580_._129_._peg_._306.
- UDP + trdrd => H2O + dUDP + trdox in the cytosol. 2'-Deoxyuridine 5'-diphosphate:oxidized-thioredoxin 2'-oxidoreductase (EC 1.17.4.1), encoded by 1580_._129_._peg_._2559 and 1580_._129_._peg_._471 and 1580_._129_._peg_._472.
- ATP + CDP <=> ADP + CTP in the cytosol. ATP:CDP phosphotransferase (EC 2.7.4.6), encoded by 1580_._129_._peg_._653.
- ATP + NH3 + UTP <=> ADP + Phosphate + CTP + 2 H+ in the cytosol. UTP:ammonia ligase(ADP-forming) (EC 6.3.4.2), encoded by 1580_._129_._peg_._1164.
- H2O + H+ + Cytosine => NH3 + Uracil in the cytosol. Cytosine aminohydrolase (EC 3.5.4.1), encoded by 1580_._129_._peg_._1882.
- Uracil + ribose-5-phosphate => H2O + Pseudouridine 5'-phosphate in the cytosol. uracil hydro-lyase (adding D-ribose 5-phosphate;pseudouridine-5'-phosphate-forming) (EC 3.2.-.-, 4.2.1.70), encoded by (1580_._129_._peg_._1774 or 1580_._129_._peg_._2491) and 1580_._129_._peg_._609.
- Uracil + PRPP => PPi + H+ + UMP in the cytosol. UMP:diphosphate phospho-alpha-D-ribosyltransferase (EC 2.4.2.9), encoded by 1580_._129_._peg_._271 and 1580_._129_._peg_._610.
- GTP + Uridine <=> GDP + H+ + UMP in the cytosol. GTP:uridine 5'-phosphotransferase (EC 2.7.1.48), encoded by 1580_._129_._peg_._1203.
- ATP + H+ + UMP <=> ADP + UDP in the cytosol. ATP:UMP phosphotransferase (EC 2.7.4.14, 2.7.4.22, 2.7.4.4), encoded by 1580_._129_._peg_._2160 or 1580_._129_._peg_._2367.
- ATP + Uridine <=> ADP + H+ + UMP in the cytosol. ATP:uridine 5'-phosphotransferase (EC 2.7.1.48), encoded by 1580_._129_._peg_._1203.
- ITP + Uridine <=> H+ + IDP + UMP in the cytosol. ITP:uridine 5'-phosphotransferase (EC 2.7.1.48), encoded by 1580_._129_._peg_._1203.
- ITP + Cytidine <=> CMP + H+ + IDP in the cytosol. ITP:cytidine 5'-phosphotransferase (EC 2.7.1.48), encoded by 1580_._129_._peg_._1780.
- H2O + H+ + dCMP => NH3 + dUMP in the cytosol. dCMP aminohydrolase (EC 3.5.4.12), encoded by 1580_._129_._peg_._1972.
- PRPP + Orotate => PPi + H+ + Orotidylic acid in the cytosol. Orotidine-5'-phosphate:diphosphate phospho-alpha-D-ribosyl-transferase (EC 2.4.2.10), encoded by 1580_._129_._peg_._846.
- H+ + Orotidylic acid => CO2 + UMP in the cytosol. orotidine-5'-phosphate carboxy-lyase (UMP-forming) (EC 4.1.1.23), encoded by 1580_._129_._peg_._847.
- GTP + Cytidine <=> GDP + CMP + H+ in the cytosol. GTP:cytidine 5'-phosphotransferase (EC 2.7.1.-, 2.7.1.48), encoded by 1580_._129_._peg_._1203.
- H2O + 2',3'-Cyclic CMP => H+ + 3'-CMP in the cytosol. 2',3'-Cyclic CMP 3'-nucleotidohydrolase (EC 3.1.4.16), encoded by 1580_._129_._peg_._824.
- H2O + 2',3'-Cyclic UMP => H+ + 3'-UMP in the cytosol. 2',3'-Cyclic UMP 3'-nucleotidohydrolase (EC 3.1.4.16), encoded by 1580_._129_._peg_._824.
- H2O + H+ + 5-Methylcytosine => NH3 + Thymine in the cytosol. 5-Methylcytosine aminohydrolase (EC 3.5.4.1), encoded by 1580_._129_._peg_._1882.
- H2O + UppppU => UTP + H+ + UMP in the cytosol. P1,P4-bis(5'-uridyl)-tetraphosphate uridylohydrolase (EC 3.6.1.17), encoded by 1580_._129_._peg_._596.
- H2O + ATP + L-Glutamine + UTP => ADP + Phosphate + L-Glutamate + CTP + 2 H+ in the cytosol. UTP:L-glutamine amido-ligase (ADP-forming) (EC 6.3.4.2), encoded by 1580_._129_._peg_._1164.
- UTP + Cytidine <=> UDP + CMP + H+ in the cytosol. UTP:cytidine 5'-phosphotransferase (EC 2.7.1.48), encoded by 1580_._129_._peg_._1203.
- ATP + UDP <=> ADP + UTP in the cytosol. ATP:UDP phosphotransferase (EC 2.7.4.6), encoded by 1580_._129_._peg_._653.
- H2O + 2 ATP + L-Glutamine + H2CO3 => 2 ADP + Phosphate + L-Glutamate + 2 H+ + Carbamoylphosphate in the cytosol. hydrogen-carbonate:L-glutamine amido-ligase (ADP-forming, carbamate-phosphorylating) (EC 6.3.5.5), encoded by 1580_._129_._peg_._611 and 1580_._129_._peg_._612.
- L-Aspartate + Carbamoylphosphate => Phosphate + H+ + N-Carbamoyl-L-aspartate in the cytosol. Carbamoyl-phosphate:L-aspartate carbamoyltransferase (EC 2.1.3.2), encoded by 1580_._129_._peg_._2462.
- ATP + Cytidine <=> ADP + CMP + H+ in the cytosol. ATP:cytidine 5'-phosphotransferase (EC 2.7.1.-, 2.7.1.213, 2.7.1.48), encoded by 1580_._129_._peg_._1203.
- H2O + H+ + Deoxycytidine => NH3 + Deoxyuridine in the cytosol. Deoxycytidine aminohydrolase (EC 3.5.4.14, 3.5.4.5), encoded by 1580_._129_._peg_._242 or 1580_._129_._peg_._397.
- H2O + H+ + Cytidine => NH3 + Uridine in the cytosol. Cytidine aminohydrolase (EC 3.5.4.5), encoded by 1580_._129_._peg_._242 or 1580_._129_._peg_._397.

Subsystem: Pyrimidine metabolism